Model Exported from COBRA Toolbox (hongzhonglu/yeast_GEM_multi_omics_analysis): Biosynthesis of unsaturated fatty acids
Organism: Saccharomyces cerevisiae S288C
36 reactions and 9 genes.

1. peroxisomal acyl-CoA thioesterase (r_0847)
   H2O + palmitoyl-CoA → CoA + H+ + palmitate  (cytoplasm)
   Genes: TES1 [YJR019C]

2. peroxisomal acyl-CoA thioesterase (r_0849)
   H2O + stearoyl-CoA → CoA + H+ + stearate  (cytoplasm)
   Genes: TES1 [YJR019C]

3. enoyl-ACP reductase (butanoyl-ACP) (r_2151)
   H+ + NADPH + trans-but-2-enoyl-ACP → NADP(+) + butanoyl-ACP  (cytoplasm)
   Genes: ETR1 [YBR026C]

4. enoyl-ACP reductase (hexanoyl-ACP) (r_2152)
   H+ + NADPH + trans-hex-2-enoyl-ACP → NADP(+) + hexanoyl-ACP  (cytoplasm)
   Genes: ETR1 [YBR026C]

5. enoyl-ACP reductase (octanoyl-ACP) (r_2153)
   H+ + NADPH + trans-oct-2-enoyl-ACP → NADP(+) + octanoyl-ACP  (cytoplasm)
   Genes: ETR1 [YBR026C]

6. elongase I (3-oxotetradecanoyl-CoA) (r_2154)
   lauroyl-CoA + malonyl-CoA + H+ → CO2 + CoA + 3-oxotetradecanoyl-CoA  (cytoplasm)
   Genes: ELO1 [YJL196C]

7. B-ketoacyl-CoA reductase ((S)-3-hydroxytetradecanoyl-CoA) (r_2161)
   H+ + 3-oxotetradecanoyl-CoA + NADPH → NADP(+) + (S)-3-hydroxytetradecanoyl-CoA  (cytoplasm)
   Genes: IFA38 [YBR159W]

8. B-hydroxyacyl-CoA dehydratase (trans-tetradec-2-enoyl-CoA) (r_2168)
   (S)-3-hydroxytetradecanoyl-CoA ⇌ H2O + trans-tetradec-2-enoyl-CoA  (cytoplasm)
   Genes: PHS1 [YJL097W]

9. trans-2-enoyl-CoA reductase (n-C14:0CoA) (r_2175)
   H+ + NADPH + trans-tetradec-2-enoyl-CoA → myristoyl-CoA + NADP(+)  (cytoplasm)
   Genes: TSC13 [YDL015C]

10. elongase I (3-oxopalmitoyl-CoA) (r_2155)
   malonyl-CoA + H+ + myristoyl-CoA → CO2 + CoA + 3-oxopalmitoyl-CoA  (cytoplasm)
   Genes: ELO1 [YJL196C]

11. B-ketoacyl-CoA reductase ((S)-3-hydroxypalmitoyl-CoA) (r_2162)
   H+ + 3-oxopalmitoyl-CoA + NADPH → NADP(+) + (S)-3-hydroxypalmitoyl-CoA  (cytoplasm)
   Genes: IFA38 [YBR159W]

12. B-hydroxyacyl-CoA dehydratase (trans-hexadec-2-enoyl-CoA) (r_2169)
   (S)-3-hydroxypalmitoyl-CoA ⇌ H2O + trans-hexadec-2-enoyl-CoA  (cytoplasm)
   Genes: PHS1 [YJL097W]

13. trans-2-enoyl-CoA reductase (n-C16:0CoA) (r_2176)
   H+ + NADPH + trans-hexadec-2-enoyl-CoA → palmitoyl-CoA + NADP(+)  (cytoplasm)
   Genes: TSC13 [YDL015C]

14. elongase II (3-oxooctadecanoyl-CoA) (r_2156)
   malonyl-CoA + H+ + palmitoyl-CoA → CO2 + CoA + 3-oxooctadecanoyl-CoA  (cytoplasm)
   Genes: ELO2 [YCR034W]

15. B-ketoacyl-CoA reductase (3-hydroxyoctadecanoyl-CoA) (r_2163)
   H+ + 3-oxooctadecanoyl-CoA + NADPH → NADP(+) + 3-hydroxyoctadecanoyl-CoA  (cytoplasm)
   Genes: IFA38 [YBR159W]

16. B-hydroxyacyl-CoA dehydratase (trans-octadec-2-enoyl-CoA) (r_2170)
   3-hydroxyoctadecanoyl-CoA ⇌ H2O + trans-octadec-2-enoyl-CoA  (cytoplasm)
   Genes: PHS1 [YJL097W]

17. trans-2-enoyl-CoA reductase (n-C18:0CoA) (r_2177)
   H+ + NADPH + trans-octadec-2-enoyl-CoA → stearoyl-CoA + NADP(+)  (cytoplasm)
   Genes: TSC13 [YDL015C]

18. elongase II or III (3-oxoicosanoyl-CoA) (r_2157)
   malonyl-CoA + H+ + stearoyl-CoA → CO2 + CoA + 3-oxoicosanoyl-CoA  (cytoplasm)
   Genes: ELO2 [YCR034W] or ELO3 [YLR372W]

19. B-ketoacyl-CoA reductase (3-hydroxyicosanoyl-CoA) (r_2164)
   H+ + 3-oxoicosanoyl-CoA + NADPH → NADP(+) + 3-hydroxyicosanoyl-CoA  (cytoplasm)
   Genes: IFA38 [YBR159W]

20. B-hydroxyacyl-CoA dehydratase (trans-icos-2-enoyl-CoA) (r_2171)
   3-hydroxyicosanoyl-CoA ⇌ H2O + trans-icos-2-enoyl-CoA  (cytoplasm)
   Genes: PHS1 [YJL097W]

21. trans-2-enoyl-CoA reductase (n-C20:0CoA) (r_2178)
   H+ + NADPH + trans-icos-2-enoyl-CoA → icosanoyl-CoA + NADP(+)  (cytoplasm)
   Genes: TSC13 [YDL015C]

22. elongase II or III (3-oxodocosanoyl-CoA) (r_2158)
   malonyl-CoA + H+ + icosanoyl-CoA → CO2 + CoA + 3-oxodocosanoyl-CoA  (cytoplasm)
   Genes: ELO2 [YCR034W] or ELO3 [YLR372W]

23. B-ketoacyl-CoA reductase (3-hydroxydocosanoyl-CoA) (r_2165)
   H+ + 3-oxodocosanoyl-CoA + NADPH → NADP(+) + 3-hydroxydocosanoyl-CoA  (cytoplasm)
   Genes: IFA38 [YBR159W]

24. B-hydroxyacyl-CoA dehydratase (trans-docos-2-enoyl-CoA) (r_2172)
   3-hydroxydocosanoyl-CoA ⇌ H2O + trans-docos-2-enoyl-CoA  (cytoplasm)
   Genes: PHS1 [YJL097W]

25. trans-2-enoyl-CoA reductase (n-C22:0CoA) (r_2179)
   H+ + NADPH + trans-docos-2-enoyl-CoA → docosanoyl-CoA + NADP(+)  (cytoplasm)
   Genes: TSC13 [YDL015C]

26. elongase II or III (3-oxotetracosanoyl-CoA) (r_2159)
   malonyl-CoA + H+ + docosanoyl-CoA → CO2 + CoA + 3-oxotetracosanoyl-CoA  (cytoplasm)
   Genes: ELO2 [YCR034W] or ELO3 [YLR372W]

27. B-ketoacyl-CoA reductase (3-hydroxytetracosanoyl-CoA) (r_2166)
   H+ + 3-oxotetracosanoyl-CoA + NADPH → NADP(+) + 3-hydroxytetracosanoyl-CoA  (cytoplasm)
   Genes: IFA38 [YBR159W]
   Note: MetaNetX ID curated (PR #220)

28. B-hydroxyacyl-CoA dehydratase (trans-tetracos-2-enoyl-CoA) (r_2173)
   3-hydroxytetracosanoyl-CoA → H2O + trans-tetracos-2-enoyl-CoA  (cytoplasm)
   Genes: PHS1 [YJL097W]
   Note: MetaNetX ID curated (PR #220) | rxnDirection curated (PR #227)

29. trans-2-enoyl-CoA reductase (n-C24:0CoA) (r_2180)
   H+ + NADPH + trans-tetracos-2-enoyl-CoA → tetracosanoyl-CoA + NADP(+)  (cytoplasm)
   Genes: TSC13 [YDL015C]

30. elongase III (3-oxohexacosanoyl-CoA) (r_2160)
   malonyl-CoA + H+ + tetracosanoyl-CoA → CO2 + CoA + 3-oxohexacosanoyl-CoA  (cytoplasm)
   Genes: ELO3 [YLR372W]

31. B-ketoacyl-CoA reductase ((S)-3-hydroxyhexacosanoyl-CoA) (r_2167)
   H+ + 3-oxohexacosanoyl-CoA + NADPH → NADP(+) + (S)-3-hydroxyhexacosanoyl-CoA  (cytoplasm)
   Genes: IFA38 [YBR159W]

32. B-hydroxyacyl-CoA dehydratase (trans-hexacos-2-enoyl-CoA) (r_2174)
   (S)-3-hydroxyhexacosanoyl-CoA ⇌ H2O + trans-hexacos-2-enoyl-CoA  (cytoplasm)
   Genes: PHS1 [YJL097W]

33. trans-2-enoyl-CoA reductase (n-C26:0CoA) (r_2181)
   H+ + NADPH + trans-hexacos-2-enoyl-CoA → NADP(+) + hexacosanoyl-CoA  (cytoplasm)
   Genes: TSC13 [YDL015C]

34. stearoyl-CoA desaturase (n-C18:0CoA -> n-C18:1CoA), ER membrane (r_2183)
   H+ + stearoyl-CoA + oxygen + NADH → 2 H2O + NAD + oleoyl-CoA  (cytoplasm)
   Genes: OLE1 [YGL055W]

35. palmitoyl-CoA desaturase (n-C16:0CoA -> n-C16:1CoA), ER membrane (r_2182)
   H+ + palmitoyl-CoA + oxygen + NADH → 2 H2O + palmitoleoyl-CoA(4-) + NAD  (cytoplasm)
   Genes: OLE1 [YGL055W]

36. palmitoyl-CoA hydrolase (r_4583)
   H2O + trans-2,cis-9-octadecadienoyl-CoA → CoA + H+ + (9Z,12Z)-octadecadienoate  (cytoplasm)
   Note: metabolites observed in metabolomics data (PR #156)